One subsystem of GCF_001718855.1 (allons42/eBiota), a genome-scale metabolic model of an organism or community that the file does not name: 15 reactions and 7 genes.
The model file names no subsystems; reactions are grouped by the subsystem or pathway that their identifiers have in BiGG, VMH, KEGG or MetaCyc, so a group may be only a fragment of its pathway.

reaction | equation | compartment | EC | gene rule | PMID
Fatty acid biosynthesis (n-C10:0) | Acetoacetyl-ACP + 11 H+ + 3 Malonyl-[acyl-carrier protein] + 8 NADPH -> 3 Acyl carrier protein + 3 CO2 + Decanoyl-ACP (n-C10:0ACP) + 4 H2O + 8 NADP+ | cytosol | - | (WP_042586318.1 and WP_069269683.1 and WP_080485794.1) or (WP_045567401.1 and WP_069269683.1 and WP_080485794.1) | -
Fatty acid biosynthesis (n-C12:0) | Decanoyl-ACP (n-C10:0ACP) + 3 H+ + Malonyl-[acyl-carrier protein] + 2 NADPH -> Acyl carrier protein + CO2 + Dodecanoyl-ACP (n-C12:0ACP) + H2O + 2 NADP+ | cytosol | - | (WP_042586318.1 and WP_069269683.1 and WP_080485794.1) or (WP_045567401.1 and WP_069269683.1 and WP_080485794.1) | -
Fatty acid biosynthesis (n-C14:0) | Dodecanoyl-ACP (n-C12:0ACP) + 3 H+ + Malonyl-[acyl-carrier protein] + 2 NADPH -> Acyl carrier protein + CO2 + H2O + Myristoyl-ACP (n-C14:0ACP) + 2 NADP+ | cytosol | - | (WP_042586318.1 and WP_069269683.1 and WP_080485794.1) or (WP_045567401.1 and WP_069269683.1 and WP_080485794.1) | -
Fatty acid biosynthesis (n-C16:0) | 3 H+ + Malonyl-[acyl-carrier protein] + Myristoyl-ACP (n-C14:0ACP) + 2 NADPH -> Acyl carrier protein + CO2 + H2O + 2 NADP+ + Palmitoyl-ACP (n-C16:0ACP) | cytosol | - | (WP_042586318.1 and WP_069269683.1 and WP_080485794.1) or (WP_045567401.1 and WP_069269683.1 and WP_080485794.1) | -
Fatty acid biosynthesis (n-C18:0) | 3 H+ + Malonyl-[acyl-carrier protein] + 2 NADPH + Palmitoyl-ACP (n-C16:0ACP) -> Acyl carrier protein + CO2 + H2O + 2 NADP+ + Octadecanoyl-ACP (n-C18:0ACP) | cytosol | - | (WP_042586318.1 and WP_069269683.1 and WP_080485794.1) or (WP_045567401.1 and WP_069269683.1 and WP_080485794.1) | -
Fatty acid biosynthesis (n-C20:0) | 3 H+ + Malonyl-[acyl-carrier protein] + 2 NADPH + Octadecanoyl-ACP (n-C18:0ACP) -> Acyl carrier protein + CO2 + H2O + 2 NADP+ + Eicosanoyl-ACP (n-C20:0) | cytosol | - | (WP_042586318.1 and WP_069269683.1 and WP_080485794.1) or (WP_045567401.1 and WP_069269683.1 and WP_080485794.1) | -
Fatty acid biosynthesis (n-C18:1) | 2 H+ + Malonyl-[acyl-carrier protein] + NADPH + Palmitoyl-ACP (n-C16:0ACP) -> Acyl carrier protein + CO2 + H2O + NADP+ + Cis-octadec-11-enoyl-[acyl-carrier protein] (n-C18:1) | cytosol | - | (WP_042586318.1 and WP_069269683.1 and WP_080485794.1) or (WP_045567401.1 and WP_069269683.1 and WP_080485794.1) | -
KAS HP2 | 2 H+ + Malonyl-[acyl-carrier protein] + NADPH + Palmitoyl-ACP (n-C16:0ACP) -> (R)-3-Hydroxyoctadecanoyl-[acyl-carrier protein] + Acyl carrier protein + CO2 + NADP+ | cytosol | - | (WP_042586836.1 and WP_059660918.1) or (WP_042586318.1 and WP_069269683.1 and WP_080485794.1) or (WP_045567401.1 and WP_069269683.1 and WP_080485794.1) | -
Fatty acid biosynthesis (n-C16:1) | 2 H+ + Malonyl-[acyl-carrier protein] + Myristoyl-ACP (n-C14:0ACP) + NADPH -> Acyl carrier protein + CO2 + H2O + Cis-hexadec-9-enoyl-[acyl-carrier protein] (n-C16:1) + NADP+ | cytosol | - | (WP_042586318.1 and WP_069269683.1 and WP_080485794.1) or (WP_045567401.1 and WP_069269683.1 and WP_080485794.1) | -
KAS HP | 2 H+ + Malonyl-[acyl-carrier protein] + Myristoyl-ACP (n-C14:0ACP) + NADPH -> R-3-hydroxypalmitoyl-[acyl-carrier protein] + Acyl carrier protein + CO2 + NADP+ | cytosol | - | (WP_042586318.1 and WP_069269683.1 and WP_080485794.1) or (WP_045567401.1 and WP_069269683.1 and WP_080485794.1) | -
Fatty acid biosynthesis (n-C14:1) | Dodecanoyl-ACP (n-C12:0ACP) + 2 H+ + Malonyl-[acyl-carrier protein] + NADPH -> Acyl carrier protein + CO2 + H2O + NADP+ + Cis-tetradec-7-enoyl-[acyl-carrier protein] (n-C14:1) | cytosol | - | (WP_042586318.1 and WP_069269683.1 and WP_080485794.1) or (WP_045567401.1 and WP_069269683.1 and WP_080485794.1) | -
C180SN | Acetoacetyl-ACP + 23 H+ + 7 Malonyl-[acyl-carrier protein] + 16 NADPH -> 7 Acyl carrier protein + 7 CO2 + 8 H2O + 16 NADP+ + Octadecanoyl-ACP (n-C18:0ACP) | cytosol | - | WP_042586836.1 and WP_059660918.1 | -
B-ketoacyl synthetase (octadecanoate) | Acetyl-CoA + 23 H+ + 8 Malonyl-CoA + 16 NADPH -> 8 CO2 + 9 CoA + 7 H2O + 16 NADP+ + Octadecanoate (n-C18:0) | cytosol | 2.3.1.41 | WP_042586318.1 and WP_069270050.1 | -
B-ketoacyl synthetase (n-C18:1) | Acetyl-CoA + 22 H+ + 8 Malonyl-CoA + 15 NADPH -> 8 CO2 + 9 CoA + 7 H2O + 15 NADP+ + Octadecenoate (n-C18:1) | cytosol | - | WP_042586318.1 and WP_069270050.1 | -
B-ketoacyl synthetase (n-C16:1) | Acetyl-CoA + 19 H+ + 7 Malonyl-CoA + 13 NADPH -> 7 CO2 + 8 CoA + 6 H2O + Hexadecenoate (n-C16:1) + 13 NADP+ | cytosol | - | WP_042586318.1 and WP_069270050.1 | -

Subsystem: Fatty acid synthesis